Limonene and pinene degradation in Furfurilactobacillus rossiae DSM 15814
Subsystem of Lactobacillus rossiae DSM 15814 (Tjmoutinho/Lactobacillus), a genome-scale metabolic model of Furfurilactobacillus rossiae DSM 15814. It holds 4 reactions and 3 genes.
The model file names no subsystems; reactions are grouped by the subsystem or pathway that their identifiers have in BiGG, VMH, KEGG or MetaCyc, so a group may be only a fragment of its pathway.

1. Perillyl-alcohol:NAD+ oxidoreductase (rxn02772_c), EC 1.1.1.144
   NAD + Perillyl alcohol ⇌ NADH + H+ + Perillaldehyde  (cytosol)
   Genes: 1114972_._5_._peg_._1630

2. trans-2-Methyl-5-isopropylhexa-2,5-dienal dehydrogenase (rxn04271_c), EC 1.2.1.-
   H2O + NAD + trans-2-Methyl-5-isopropylhexa-2,5-dienal ⇌ NADH + 2 H+ + trans-2-Methyl-5-isopropylhexa-2,5-dienoic acid  (cytosol)
   Genes: 1114972_._5_._peg_._1603

3. cis-2-Methyl-5-isopropylhexa-2,5-dienal dehydrogenase (rxn04270_c), EC 1.2.1.-
   H2O + NAD + cis-2-Methyl-5-isopropylhexa-2,5-dienal ⇌ NADH + 2 H+ + cis-2-Methyl-5-isopropylhexa-2,5-dienoic acid  (cytosol)
   Genes: 1114972_._5_._peg_._1603

4. rxn04238 (rxn04238_c), EC 3.7.1.-
   H2O + 4-Isopropenyl-2-oxy-cyclohexanecarboxyl-CoA ⇌ H+ + 3-Isopropenylpimelyl-CoA  (cytosol)
   Genes: 1114972_._5_._peg_._1258